homolactic fermentation in an organism or community that the file does not name
Subsystem of Model Exported from COBRA Toolbox (FLAGlab/MetaPeNTACore), a genome-scale metabolic model of an organism or community that the file does not name. It holds 8 reactions and 44 genes.
The model file names no subsystems; reactions are grouped by the subsystem or pathway that their identifiers have in BiGG, VMH, KEGG or MetaCyc, so a group may be only a fragment of its pathway.

- ATP + D-glucopyranose → H+ + ADP + D-glucopyranose 6-phosphate in the cytosol. ATP:D-glucose 6-phosphotransferase (EC 2.7.1.1, 2.7.1.2), encoded by G_PHVUL.003G231300 or G_PHVUL.011G023700 or G_PHVUL.001G007000 or G_PHVUL.002G034000. Rhea 17825; KEGG R00299.
- D-glucopyranose 6-phosphate ⇌ beta-D-fructofuranose 6-phosphate in the cytosol. beta-D-Glucose 6-phosphate ketol-isomerase (EC 5.3.1.9), encoded by G_PHVUL.009G057500 or G_PHVUL.009G143550 or G_PHVUL.008G180200 or G_PHVUL.004G023500. Rhea 11819; KEGG R00771.
- H+ + ADP + phosphoenolpyruvate → ATP + pyruvate in the cytosol. ATP:pyruvate O2-phosphotransferase (EC 2.7.1.40), encoded by G_PHVUL.010G076400 or G_PHVUL.004G000800 or G_PHVUL.004G078400 or G_PHVUL.004G101700 or G_PHVUL.007G047600 or G_PHVUL.007G110900 or G_PHVUL.007G077700 or G_PHVUL.007G224500 or G_PHVUL.007G106100 or G_PHVUL.007G244900 or G_PHVUL.001G185200 or G_PHVUL.002G005600 or G_PHVUL.002G101300. Rhea 18157; KEGG R00200.
- 2-phospho-D-glycerate ⇌ 3-phospho-D-glycerate in the cytosol. 2-Phospho-D-glycerate 2,3-phosphomutase (EC 5.4.2.11), encoded by G_PHVUL.002G261600 or G_PHVUL.007G182800 or G_PHVUL.004G070300 or G_PHVUL.008G171600 or G_PHVUL.009G029000.
- ATP + 3-phospho-D-glycerate ⇌ ADP + 3-phospho-D-glyceroyl-phosphate in the cytosol. ATP:3-phospho-D-glycerate 1-phosphotransferase (EC 2.7.2.3), encoded by G_PHVUL.005G050800 or G_PHVUL.005G050700 or G_PHVUL.004G065300. Rhea 14804; KEGG R01512.
- phosphate + NAD+ + D-glyceraldehyde 3-phosphate ⇌ H+ + NADH + 3-phospho-D-glyceroyl-phosphate in the cytosol. D-Glyceraldehyde-3-phosphate:NAD+ oxidoreductase(phosphorylating) (EC 1.2.1.12), encoded by G_PHVUL.009G168500 or G_PHVUL.009G168400 or G_PHVUL.005G059200 or G_PHVUL.004G057600 or G_PHVUL.004G057700 or G_PHVUL.001G098100 or G_PHVUL.001G259000. Rhea 10303; KEGG R01061.
- beta-D-fructose 1,6-bisphosphate ⇌ glycerone phosphate + D-glyceraldehyde 3-phosphate in the cytosol. 1,6-Diphosphofructose aldolase (EC 4.1.2.13), encoded by G_PHVUL.009G003100 or G_PHVUL.011G039100 or G_PHVUL.008G189200 or G_PHVUL.008G282000 or G_PHVUL.007G033800 or G_PHVUL.007G222900. Rhea 14732; KEGG R01068.
- D-glyceraldehyde 3-phosphate ⇌ glycerone phosphate in the cytosol. D-Glyceraldehyde-3-phosphate ketol-isomerase (EC 5.3.1.1), encoded by G_PHVUL.001G181000 or G_PHVUL.L005643. Rhea 18588; KEGG R01015.